# Citrate cycle (TCA cycle) - Aeromonas sp. ASNIH3
KEGG pathway aea00020
Organism: Aeromonas sp. ASNIH3 (Prokaryotes > Bacteria > other Gammaproteobacteria > Aeromonas)
Projected from a reference pathway through KEGG orthologs, so not all of it need apply to this organism.
Class: Metabolism > Carbohydrate metabolism

The citrate cycle (TCA cycle, Krebs cycle) is an important aerobic pathway for the final steps of the oxidation of carbohydrates and fatty acids. The cycle starts with acetyl-CoA, the activated form of acetate, derived from glycolysis and pyruvate oxidation for carbohydrates and from beta oxidation of fatty acids. The two-carbon acetyl group in acetyl-CoA is transferred to the four-carbon compound of oxaloacetate to form the six-carbon compound of citrate. In a series of reactions two carbons in citrate are oxidized to CO2 and the reaction pathway supplies NADH for use in the oxidative phosphorylation and other metabolic processes. The pathway also supplies important precursor metabolites including 2-oxoglutarate. At the end of the cycle the remaining four-carbon part is transformed back to oxaloacetate. According to the genome sequence data, many organisms seem to lack genes for the full cycle, but contain genes for specific segments.

Citrate cycle (TCA cycle, Krebs cycle) (module M00009, complete in this genome)
1. Acetyl-CoA + Oxaloacetate <=> Citrate. Citrate + CoA <=> Acetyl-CoA + H2O + Oxaloacetate (R00351, EC 2.3.3.1, 2.3.3.5). Catalysed by citrate synthase: gltA (C2U39_09360); 2-methylcitrate synthase: C2U39_13115.
2. Citrate <=> Isocitrate. Citrate <=> cis-Aconitate + H2O (R01325, EC 4.2.1.3). Catalysed by aconitate hydratase 2 / 2-methylisocitrate dehydratase: acnB (C2U39_02775). Then: Isocitrate <=> cis-Aconitate + H2O (R01900, EC 4.2.1.3). Catalysed by aconitate hydratase 2 / 2-methylisocitrate dehydratase: acnB. Alternatively: Citrate <=> Isocitrate (R01324, EC 4.2.1.3). Catalysed by aconitate hydratase 2 / 2-methylisocitrate dehydratase: acnB.
3. Isocitrate => 2-Oxoglutarate. Isocitrate + NADP+ <=> Oxalosuccinate + NADPH + H+ (R01899, EC 1.1.1.42). Catalysed by isocitrate dehydrogenase: C2U39_15050. Then: Oxalosuccinate <=> 2-Oxoglutarate + CO2 (R00268, EC 1.1.1.42). Catalysed by isocitrate dehydrogenase: C2U39_15050. Alternatively: Isocitrate + NADP+ <=> 2-Oxoglutarate + CO2 + NADPH + H+ (R00267, EC 1.1.1.42). Catalysed by isocitrate dehydrogenase: C2U39_15050. Alternatively: Isocitrate + NAD+ <=> 2-Oxoglutarate + CO2 + NADH + H+ (R00709, EC 1.1.1.41). Catalysed by isocitrate dehydrogenase (NAD+): C2U39_16700.
4. 2-Oxoglutarate + Enzyme N6-(lipoyl)lysine => [Dihydrolipoyllysine-residue succinyltransferase] S-succinyldihydrolipoyllysine. 2-Oxoglutarate + Thiamin diphosphate <=> 3-Carboxy-1-hydroxypropyl-ThPP + CO2 (R00621, EC 1.2.4.2). Catalysed by 2-oxoglutarate dehydrogenase E1 component: C2U39_09385. Then: 3-Carboxy-1-hydroxypropyl-ThPP + Enzyme N6-(lipoyl)lysine <=> [Dihydrolipoyllysine-residue succinyltransferase] S-succinyldihydrolipoyllysine + Thiamin diphosphate (R03316, EC 1.2.4.2). Catalysed by 2-oxoglutarate dehydrogenase E1 component: C2U39_09385. Alternatively: 2-Oxoglutarate + Enzyme N6-(lipoyl)lysine <=> [Dihydrolipoyllysine-residue succinyltransferase] S-succinyldihydrolipoyllysine + CO2 (R01700, EC 1.2.4.2). Catalysed by 2-oxoglutarate dehydrogenase E1 component: C2U39_09385.
5. [Dihydrolipoyllysine-residue succinyltransferase] S-succinyldihydrolipoyllysine <=> Succinyl-CoA + Enzyme N6-(dihydrolipoyl)lysine. Succinyl-CoA + Enzyme N6-(dihydrolipoyl)lysine <=> CoA + [Dihydrolipoyllysine-residue succinyltransferase] S-succinyldihydrolipoyllysine (R02570, EC 2.3.1.61). Catalysed by 2-oxoglutarate dehydrogenase E2 component (dihydrolipoamide succinyltransferase): C2U39_09390.
6. Enzyme N6-(dihydrolipoyl)lysine <=> Enzyme N6-(lipoyl)lysine. Enzyme N6-(dihydrolipoyl)lysine + NAD+ <=> Enzyme N6-(lipoyl)lysine + NADH + H+ (R07618, EC 1.8.1.4). Catalysed by dihydrolipoyl dehydrogenase: lpdA (C2U39_02750).
7. Succinyl-CoA <=> Succinate. ATP + Succinate + CoA <=> ADP + Orthophosphate + Succinyl-CoA (R00405, EC 6.2.1.5). Catalysed by succinyl-CoA synthetase alpha subunit: C2U39_09400; succinyl-CoA synthetase beta subunit: C2U39_09395.
8. Succinate <=> Fumarate. Quinone + Succinate <=> Hydroquinone + Fumarate (R02164, EC 1.3.5.1). Catalysed by succinate dehydrogenase flavoprotein subunit: C2U39_09375; succinate dehydrogenase iron-sulfur subunit: sdhB (C2U39_09380); succinate dehydrogenase cytochrome b subunit: C2U39_09365; succinate dehydrogenase membrane anchor subunit: sdhD (C2U39_09370); succinate dehydrogenase flavoprotein subunit: C2U39_05730; succinate dehydrogenase iron-sulfur subunit: C2U39_05725; succinate dehydrogenase subunit C: C2U39_05720.
9. Fumarate <=> (S)-Malate. (S)-Malate <=> Fumarate + H2O (R01082, EC 4.2.1.2). Catalysed by fumarate hydratase, class I: C2U39_11995; fumarate hydratase, class II: fumC (C2U39_17485).
10. (S)-Malate <=> Oxaloacetate. (S)-Malate + NAD+ <=> Oxaloacetate + NADH + H+ (R00342, EC 1.1.1.37). Catalysed by malate dehydrogenase: C2U39_19290.

Modules complete in this genome
  Citrate cycle, first carbon oxidation, oxaloacetate => 2-oxoglutarate (M00010)
  Citrate cycle, second carbon oxidation, 2-oxoglutarate => oxaloacetate (M00011)
  Gluconeogenesis, oxaloacetate => fructose-6P (M00003)
  Citrate cycle (TCA cycle, Krebs cycle) (M00009)
  Pyruvate oxidation, pyruvate => acetyl-CoA (M00307)
  Methylcitrate cycle (M00982)
